One subsystem of AGORA 1.03 Clostridium sporogenes ATCC 15579, a genome-scale metabolic model of Clostridium sporogenes ATCC 15579: 12 reactions and 10 genes.

- N6-(1,2-Dicarboxyethyl)-AMP ⇌ AMP + Fumarate in the cytosol. adenylsuccinate lyase (EC 4.3.2.2), encoded by 6666666.58973.peg.2534.
- (S)-2-[5-Amino-1-(5-phospho-D-ribosyl)imidazole-4-carboxamido]succinate ⇌ 5-Amino-1-(5-Phospho-D-ribosyl)imidazole-4-carboxamide + Fumarate in the cytosol. adenylosuccinate lyase (EC 4.3.2.2), encoded by 6666666.58973.peg.2534.
- 10-Formyltetrahydrofolate + 5-Amino-1-(5-Phospho-D-ribosyl)imidazole-4-carboxamide ⇌ 5-Formamido-1-(5-phospho-D-ribosyl)imidazole-4-carboxamide + 5,6,7,8-Tetrahydrofolate in the cytosol. Phosphoribosylaminoimidazolecarboxamide Formyltransferase (EC 2.1.2.3), encoded by 6666666.58973.peg.2058.
- H2O + IMP ⇌ 5-Formamido-1-(5-phospho-D-ribosyl)imidazole-4-carboxamide in the cytosol. IMP Cyclohydrolase (EC 2.1.2.3, 3.5.4.10), encoded by 6666666.58973.peg.2058.
- L-glutamine + H2O + 5-Phospho-alpha-D-ribose 1-diphosphate → L-glutamate(1-) + Diphosphate + 5-Phospho-beta-D-ribosylamine in the cytosol. Glutamine Phosphoribosyldiphosphate Amidotransferase (EC 2.4.2.14), encoded by 6666666.58973.peg.2020 or 6666666.58973.peg.2055.
- ATP + Glycine + 5-Phospho-beta-D-ribosylamine → ADP + N1-(5-Phospho-D-ribosyl)glycinamide + H+ + phosphate in the cytosol. phosphoribosylglycinamide synthetase, encoded by 6666666.58973.peg.2059.
- 10-Formyltetrahydrofolate + N1-(5-Phospho-D-ribosyl)glycinamide → N2-Formyl-N1-(5-phospho-D-ribosyl)glycinamide + H+ + 5,6,7,8-Tetrahydrofolate in the cytosol. phosphoribosylglycinamide formyltransferase, irreversible, encoded by 6666666.58973.peg.2057.
- ATP + N2-Formyl-N1-(5-phospho-D-ribosyl)glycinamide + L-glutamine + H2O → ADP + 2-(Formamido)-N1-(5-phospho-D-ribosyl)acetamidine + L-glutamate(1-) + H+ + phosphate in the cytosol. Phosphoribosylformylglycinamidine Synthase (EC 6.3.5.3), encoded by 6666666.58973.peg.2351.
- ATP + 2-(Formamido)-N1-(5-phospho-D-ribosyl)acetamidine → ADP + 5-amino-1-(5-phospho-D-ribosyl)imidazole + 2 H+ + phosphate in the cytosol. phosphoribosylaminoimidazole synthase (EC 6.3.3.1), encoded by 6666666.58973.peg.2056.
- 5-amino-1-(5-phospho-D-ribosyl)imidazole + ATP + Bicarbonate → 5-amino-1-(5-phospho-D-ribosyl)imidazole-4-carboxylate + ADP + H+ + phosphate in the cytosol. Phosphoribosylaminoimidazole carboxylase, encoded by 6666666.58973.peg.2053.
- 5-amino-1-(5-phospho-D-ribosyl)imidazole-4-carboxylate + L-aspartate(1-) + ATP → (S)-2-[5-Amino-1-(5-phospho-D-ribosyl)imidazole-4-carboxamido]succinate + ADP + H+ + phosphate in the cytosol. phosphoribosylaminoimidazolesuccinocarboxamide synthase (EC 6.3.2.6), encoded by 6666666.58973.peg.2054.
- ATP + Formate + N1-(5-Phospho-D-ribosyl)glycinamide → ADP + N2-Formyl-N1-(5-phospho-D-ribosyl)glycinamide + H+ + phosphate in the cytosol. GAR transformylase-T (EC 2.1.2, 2.1.2.-), no gene assigned.

Genes: 6666666.58973.peg.2534, 6666666.58973.peg.2058, 6666666.58973.peg.2053, 6666666.58973.peg.2057, 6666666.58973.peg.2020, 6666666.58973.peg.2055, 6666666.58973.peg.2059, 6666666.58973.peg.2056, 6666666.58973.peg.2054, 6666666.58973.peg.2351

Subsystem: Purine synthesis